Cardiolipin Biosynthesis CL(12:0/20:1(13Z)/12:0/20:1(13Z)) (SMP0007192, PW008050)

Organism: Saccharomyces cerevisiae
Category: Metabolic

Description:
The biosynthesis of cardiolipin (CL) begins in the endoplasmic reticulum. Glycerone phosphate interacts with an NADPH resulting in the release of NADP and glycerol 3-phosphate. Glycerol 3-phosphate reacts with glycerol-3-phosphate O-acyltransferase resulting in the release of 1-acyl-sn-glycerol 3-phosphate (lysophosphatidic acid or LysoPA). The resulting compound reacts with an acyl-CoA via lysophosphatidate acyltransferase, resulting in the release of a phosphatidic acid (PA or 1,2-diacyl-sn-glycerol 3-phosphate). Phosphatidic acid is transported to the mitochondrial outer membrane. Once in, it gets transported into the mitochondrial inner membrane. The phosphatidic acid reacts with cytidine triphosphate through a phosphatidate cytidyltransferase resulting in the release of a CDP-diacylglycerol (CDP-DG). The resulting compound reacts with a glycerol 3-phosphate through a CDP-diacylglycerol-glycerol-3-phosphate 3-phosphatidyltransferase resulting in the release of cytidine monophosphate and phosphatidylglycerophosphate (PGP). PGP reacts with phosphatidylglycerophosphatase GEP4 resulting in the release of phosphatidylglycerol (PG). PG reacts with a CDP-DG through a cardiolipin synthase resulting in the release of CL and cytidine monophosphate. Cardiolipin remodelling begins with the removal of an acyl chain to form 1-monolysocardiolipin (1-MLCL) via the lipase Cld1p. This is followed by the enzyme Taz1p transferring an acyl chain from a phospholipid (e.g. phosphatidylcholine) to reform cardiolipin.

Steps:
1. Hydrogen Ion + Glycerone phosphate + NADPH => NADP + Glycerol 3-phosphate
2. (2E)-Hexadecenoyl-CoA + Glycerol 3-phosphate => Coenzyme A + 1-palmitoylglycerol 3-phosphate; catalysed by Glycerol-3-phosphate O-acyltransferase (GPT2, SCT1)
3. Palmityl-CoA + 1-palmitoylglycerol 3-phosphate => Coenzyme A + PA(12:0/20:1(13Z)); catalysed by oleoyl-CoA: lysophosphatidate acyltransferase (LOA1, ALE1, TGL4, SLC1, TGL5)
4. Transport: PA(12:0/20:1(13Z)) [Mitochondrial Outer Membrane] => PA(12:0/20:1(13Z)) [Inner Membrane]; transporter: Ups1/Mdm35p heterodimer (UPS1, MDM35)
5. Transport: PA(12:0/20:1(13Z)) [Endoplasmic Reticulum] => PA(12:0/20:1(13Z)) [Mitochondrial Outer Membrane]; transporter: ERMES COMPLEX (MMM1, MDM12, MDM10, MDM34)
6. Cytidine triphosphate + Hydrogen Ion + PA(12:0/20:1(13Z)) => CDP-DG(12:0/20:1(13Z)) + Pyrophosphate; catalysed by Phosphatidate cytidylyltransferase (CDS1, TAM41); EC 2.7.7.41
7. CDP-DG(12:0/20:1(13Z)) + Glycerol 3-phosphate => Cytidine monophosphate + PGP(12:0/20:1(13Z)) + Hydrogen Ion; catalysed by CDP-diacylglycerol--glycerol-3-phosphate 3-phosphatidyltransferase (PGS1); EC 2.7.8.5
8. Water + PGP(12:0/20:1(13Z)) => PG(12:0/20:1(13Z)) + Phosphate; catalysed by Phosphatidylglycerophosphatase GEP4, mitochondrial (GEP4); EC 3.1.3.27
9. CDP-DG(12:0/20:1(13Z)) + PG(12:0/20:1(13Z)) => Cytidine monophosphate + CL(12:0/20:1(13Z)/12:0/20:1(13Z)) + Hydrogen Ion; catalysed by Cardiolipin synthase (CMP-forming) (CRD1); EC 2.7.8.41
10. CL(12:0/20:1(13Z)/12:0/20:1(13Z)) => CL(12:0/20:1(13Z)/12:0/20:1(13Z)) (the change is not specified)
11. CL(12:0/20:1(13Z)/12:0/20:1(13Z)) => 1-MLCL(0:0/16:0/16:0/16:0); catalysed by lipase Cldp1 (CENPK1137D_3078)
12. 1-MLCL(0:0/16:0/16:0/16:0) => 2-MLCL(16:0/16:0/16:0/0:0)
13. 2-MLCL(16:0/16:0/16:0/0:0) => 2-MLCL(16:0/16:0/16:0/0:0) (the change is not specified)
14. 2-MLCL(16:0/16:0/16:0/0:0) => CL(12:0/20:1(13Z)/12:0/20:1(13Z)); catalysed by transacylase Taz1p (CENPK1137D_1833)

Proteins:
Glycerol-3-phosphate O-acyltransferase 2 (GPT2, P36148); Glycerol-3-phosphate O-acyltransferase 1 (SCT1, P32784); acyl-CoA:lyso-phospholipid acyltransferase (ALE1, Q08548); Probable 1-acyl-sn-glycerol-3-phosphate acyltransferase (SLC1, P33333); Lipase 4 (TGL4, P36165); Lysophosphatidic acid:oleoyl-CoA acyltransferase 1 (LOA1, Q06508); Lipase 5 (TGL5, Q12043); CDP-diacylglycerol--glycerol-3-phosphate 3-phosphatidyltransferase (PGS1, P25578); Phosphatidate cytidylyltransferase, mitochondrial (TAM41, P53230); Phosphatidylglycerophosphatase GEP4, mitochondrial (GEP4, P38812); Protein UPS1, mitochondrial (UPS1, Q05776); Mitochondrial distribution and morphology protein 34 (MDM34, P53083); Phosphatidate cytidylyltransferase (CDS1, P38221); Mitochondrial distribution and morphology protein 35 (MDM35, O60200); Maintenance of mitochondrial morphology protein 1 (MMM1, P41800); Mitochondrial distribution and morphology protein 10 (MDM10, P18409); Mitochondrial distribution and morphology protein 12 (MDM12, Q92328); Cardiolipin synthase (CMP-forming) (CRD1, Q07560); lipase Cldp1 (CENPK1137D_3078, N1P9W4); transacylase Taz1p (CENPK1137D_1833, N1NWI7)

Metabolites:
(2E)-Hexadecenoyl-CoA; 1-MLCL(0:0/16:0/16:0/16:0); 1-palmitoylglycerol 3-phosphate; 2-MLCL(16:0/16:0/16:0/0:0); CDP-DG(12:0/20:1(13Z)); CL(12:0/20:1(13Z)/12:0/20:1(13Z)); Coenzyme A; Cytidine monophosphate; Cytidine triphosphate; Glycerol 3-phosphate; Glycerone phosphate; Hydrogen Ion; NADP; NADPH; PA(12:0/20:1(13Z)); PG(12:0/20:1(13Z)); PGP(12:0/20:1(13Z)); Palmityl-CoA; Phosphate; Pyrophosphate; Water